methylaspartate cycle in Roseibium suaedae
Subsystem of Roseibium_suaedae (AuReMe/HoloInteract), a genome-scale metabolic model of Roseibium suaedae. It holds 9 reactions and 13 genes.

1. class II fumarate hydratase
   (S)-malate <=> fumarate + H2O  (cytosol)
   Genes: (BUA94_RS06690) or (BUA94_RS12575)

2. NAD-glutamate dehydrogenase
   H2O + L-glutamate + NAD+ <=> 2-oxoglutarate + ammonium + NADH + H+  (cytosol)
   Genes: BUA94_RS17965

3. NADP-dependent isocitrate dehydrogenase
   D-threo-isocitrate + NADP+ <=> 2-oxoglutarate + CO2 + NADPH  (cytosol)
   Genes: (BUA94_RS09395) or (BUA94_RS09365)

4. malate dehydrogenase
   (S)-malate + NAD+ <=> oxaloacetate + NADH + H+  (cytosol)
   Genes: BUA94_RS00875

5. citrate synthase
   acetyl-CoA + H2O + oxaloacetate => citrate + CoA + H+  (cytosol)
   Genes: (BUA94_RS21825) or (BUA94_RS16490)

6. methylmalonyl-CoA epimerase
   (R)-methylmalonyl-CoA <=> (S)-methylmalonyl-CoA  (cytosol)
   Genes: BUA94_RS21720

7. acyl-CoA carboxylase subunit beta
   ATP + propanoyl-CoA + hydrogencarbonate <=> H+ + (S)-methylmalonyl-CoA + phosphate + ADP  (cytosol)
   Genes: BUA94_RS08435

8. methylmalonyl-CoA mutase
   (R)-methylmalonyl-CoA <=> succinyl-CoA  (cytosol)
   Genes: BUA94_RS05185

9. succinate--CoA ligase subunit alpha
   succinate + CoA + ATP <=> succinyl-CoA + ADP + phosphate  (cytosol)
   Genes: (BUA94_RS00880) or (BUA94_RS00885)